# Cardiolipin Biosynthesis CL(i-12:0/i-13:0/i-19:0/i-13:0) (SMP0051627, PW052535)

Organism: Homo sapiens
Category: Disease

## Description
Cardiolipin (CL) is an important component of the inner mitochondrial membrane where it constitutes about 20% of the total lipid composition. It is essential for the optimal function of numerous enzymes that are involved in mitochondrial energy metabolism. (Wikipedia) Cardiolipin biosynthesis occurs mainly in the mitochondria, but there also exists an alternative synthesis route for CDP-diacylglycerol that takes place in the endoplasmic reticulum. This second route may supplement this pathway. All membrane-localized enzymes are coloured dark green in the image. First, dihydroxyacetone phosphate (or glycerone phosphate) from glycolysis is used by the cytosolic enzyme glycerol-3-phosphate dehydrogenase [NAD(+)] to synthesize sn-glycerol 3-phosphate. Second, the mitochondrial outer membrane enzyme glycerol-3-phosphate acyltransferase esterifies an acyl-group to the sn-1 position of sn-glycerol 3-phosphate to form 1-acyl-sn-glycerol 3-phosphate (lysophosphatidic acid or LPA). Third, the enzyme 1-acyl-sn-glycerol-3-phosphate acyltransferase converts LPA into phosphatidic acid (PA or 1,2-diacyl-sn-glycerol 3-phosphate) by esterifying an acyl-group to the sn-2 position of the glycerol backbone. PA is then transferred to the inner mitochondrial membrane to continue cardiolipin synthesis. Fourth, magnesium-dependent phosphatidate cytidylyltransferase catalyzes the conversion of PA into CDP-diacylglycerol. Fifth, CDP-diacylglycerol--glycerol-3-phosphate 3-phosphatidyltransferase synthesizes phosphatidylglycerophosphate (PGP). Sixth, phosphatidylglycerophosphatase and protein-tyrosine phosphatase dephosphorylates PGP to form phosphatidylglycerol (PG). Last, cardiolipin synthase catalyzes the synthesis of cardiolipin by transferring a phosphatidyl group from a second CDP-diacylglycerol to PG. It requires a divalent metal cation cofactor. Newly synthesized cardiolipins undergo remodeling, a process carried out by the enzyme tafazzin. A mutated tafazzin gene disrupts this post-synthetic remodeling and causes Barth syndrome (BTHS), an X-linked human disease (PMID: 16973164). BTHS patients seem to lack acyl specificity and consequently, many potential cardiolipin species can exist (PMID: 16226238).

## Proteins
Phosphatidate cytidylyltransferase 2 (CDS2, O95674); Cardiolipin synthase (CRLS1, Q9UJA2); CDP-diacylglycerol--glycerol-3-phosphate 3-phosphatidyltransferase, mitochondrial (PGS1, Q32NB8); Glycerol-3-phosphate acyltransferase 1, mitochondrial (GPAM, Q9HCL2); Glycerol-3-phosphate dehydrogenase [NAD(+)], cytoplasmic (GPD1, P21695); Phosphatidylglycerophosphatase and protein-tyrosine phosphatase 1 (PTPMT1, Q8WUK0); 1-acyl-sn-glycerol-3-phosphate acyltransferase epsilon (AGPAT5, Q9NUQ2)

## Metabolites
CDP-DG(i-12:0/i-13:0); CDP-DG(i-19:0/i-13:0); CL(i-12:0/i-13:0/i-19:0/i-13:0); Coenzyme A; Cytidine monophosphate; Cytidine triphosphate; Dihydroxyacetone phosphate; Glycerol 3-phosphate; Hydrogen Ion; Isododecanoyl-CoA; Isotridecanoyl-CoA; LPA(i-12:0/0:0); NAD; NADH; PA(i-12:0/i-13:0); PG(i-12:0/i-13:0); PGP(i-12:0/i-13:0); Phosphate; Pyrophosphate; Water

## Reactions
1. NADH + Dihydroxyacetone phosphate + Hydrogen Ion => NAD + Glycerol 3-phosphate; enzyme: Glycerol-3-phosphate dehydrogenase [NAD(+)], cytoplasmic (GPD1)
2. Isododecanoyl-CoA + Glycerol 3-phosphate => Coenzyme A + LPA(i-12:0/0:0); enzyme: Glycerol-3-phosphate acyltransferase 1, mitochondrial (GPAM)
3. LPA(i-12:0/0:0) + Isotridecanoyl-CoA => PA(i-12:0/i-13:0) + Coenzyme A; enzyme: 1-acyl-sn-glycerol-3-phosphate acyltransferase epsilon (AGPAT5)
4. PA(i-12:0/i-13:0) + Cytidine triphosphate => Pyrophosphate + CDP-DG(i-12:0/i-13:0); enzyme: Phosphatidate cytidylyltransferase 2 (CDS2); EC 2.7.7.41
5. CDP-DG(i-12:0/i-13:0) + Glycerol 3-phosphate => Cytidine monophosphate + PGP(i-12:0/i-13:0); enzyme: CDP-diacylglycerol--glycerol-3-phosphate 3-phosphatidyltransferase, mitochondrial (PGS1); EC 2.7.8.5
6. Water + PGP(i-12:0/i-13:0) => PG(i-12:0/i-13:0) + Phosphate; enzyme: Phosphatidylglycerophosphatase and protein-tyrosine phosphatase 1 (PTPMT1)
7. PG(i-12:0/i-13:0) + CDP-DG(i-19:0/i-13:0) => Cytidine monophosphate + CL(i-12:0/i-13:0/i-19:0/i-13:0); enzyme: Cardiolipin synthase (CRLS1)

## Linked pathways
Glycolysis via Dihydroxyacetone phosphate

## References
PMID 16678169, PMID 21173190, PMID 22409430, PMID 18238778, PMID 16460752, PMID 24549054, PMID 7772607, PMID 14702039, PMID 17974005